Cardiolipin Biosynthesis CL(i-12:0/a-15:0/i-22:0/a-25:0)[rac] (SMP0592196)

Organism: Rattus norvegicus
Category: Metabolite Pathway / Metabolic
Propagated by homology from SMP0363439

Summary
Cardiolipin (CL) is an important component of the inner mitochondrial membrane where it constitutes about 20% of the total lipid composition. It is essential for the optimal function of numerous enzymes that are involved in mitochondrial energy metabolism (Wikipedia). Cardiolipin biosynthesis occurs mainly in the mitochondria, but there also exists an alternative synthesis route for CDP-diacylglycerol that takes place in the endoplasmic reticulum. This second route may supplement this pathway. All membrane-localized enzymes are coloured dark green in the image. First, dihydroxyacetone phosphate (or glycerone phosphate) from glycolysis is used by the cytosolic enzyme glycerol-3-phosphate dehydrogenase [NAD(+)] to synthesize sn-glycerol 3-phosphate. Second, the mitochondrial outer membrane enzyme glycerol-3-phosphate acyltransferase esterifies an acyl-group to the sn-1 position of sn-glycerol 3-phosphate to form 1-acyl-sn-glycerol 3-phosphate (lysophosphatidic acid or LPA). Third, the enzyme 1-acyl-sn-glycerol-3-phosphate acyltransferase converts LPA into phosphatidic acid (PA or 1,2-diacyl-sn-glycerol 3-phosphate) by esterifying an acyl-group to the sn-2 position of the glycerol backbone. PA is then transferred to the inner mitochondrial membrane to continue cardiolipin synthesis. Fourth, magnesium-dependent phosphatidate cytidylyltransferase catalyzes the conversion of PA into CDP-diacylglycerol. Fifth, CDP-diacylglycerol--glycerol-3-phosphate 3-phosphatidyltransferase synthesizes phosphatidylglycerophosphate (PGP). Sixth, phosphatidylglycerophosphatase and protein-tyrosine phosphatase dephosphorylates PGP to form phosphatidylglycerol (PG). Last, cardiolipin synthase catalyzes the synthesis of cardiolipin by transferring a phosphatidyl group from a second CDP-diacylglycerol to PG. It requires a divalent metal cation cofactor.

References
PMID 15057822, PMID 22673903, PMID 15489334, PMID 15632090